Path2Models BMID000000142598: Chloroalkane and chloroalkene degradation
Organism: Streptococcus pneumoniae SPN034156
2 reactions and 2 genes.
The model assigns no subsystems; reactions are grouped by the KEGG pathway of their KEGG reaction, so a group may be only a fragment of its pathway. Arrows are two-way because the pipeline did not curate directions.

1. trans-3-Chloro-2-propene-1-ol:NAD+ oxidoreductase (MNXR15972_i), EC 1.1.1.1
   H(+) + NADH(2-) + trans-3-Chloroallyl aldehyde <-> 3-chloroprop-2-en-1-ol + NAD(+)  (intracellular)
   Genes: SPN034156_08640 or SPN034156_13590

2. cis-3-chloro-2-propene-1-ol:NAD+ oxidoreductase (MNXR15973_i), EC 1.1.1.1
   H(+) + NADH(2-) + cis-3-Chloroallyl aldehyde <-> cis-3-chloroprop-2-en-1-ol + NAD(+)  (intracellular)
   Genes: SPN034156_08640 or SPN034156_13590

Genes: SPN034156_08640, SPN034156_13590